Glycerolipid metabolism in Fusobacterium animalis
Subsystem of 76859.52 (emmamglass/PATHGENN), a genome-scale metabolic model of Fusobacterium animalis. It holds 6 reactions and 6 genes.
The model file names no subsystems; reactions are grouped by the subsystem or pathway that their identifiers have in BiGG, VMH, KEGG or MetaCyc, so a group may be only a fragment of its pathway.
Gene identifiers with a prefix, such as fne:FSDG_02413, appear to be sequence matches in KEGG and can belong to other species.

- 1,2-Diacyl-sn-glycerol + H2O <-> Carboxylic acid + Glyceride + H+ in the cytosol. Diacylglycerol Acylhydrolase (EC 3.1.1.3, 3.1.1.79), encoded by fne:FSDG_02413 or lot:AXF11_01260.
- H2O + Glyceride <-> Carboxylic acid + H+ + Glycerol in the cytosol. Monoacylglycerol Acylhydrolase (EC 3.1.1.23, 3.1.1.79), encoded by cck:Ccar_06355.
- ATP + Glycerol <-> ADP + H+ + Glycerol-3-phosphate in the cytosol. ATP:glycerol 3-phosphotransferase (EC 2.7.1.30), encoded by fus:HMPREF0409_01362.
- Triglyceride + H2O <-> 1,2-Diacyl-sn-glycerol + Fatty acid + H+ in the cytosol. Triacylglycerol acylhydrolase (EC 3.1.1.3), encoded by fne:FSDG_02413 or lot:AXF11_01260.
- D-Glyceraldehyde + H2O + NAD -> NADH + 2 H+ + Glycerate in the cytosol. D-Glyceraldehyde:Nad+ Oxidoreductase (EC 1.2.1.3), encoded by fus:HMPREF0409_00162.
- ATP + 1,2-Diacyl-sn-glycerol <-> ADP + H+ + 1,2-diacyl-sn-glycerol 3-phosphate in the cytosol. ATP:1,2-diacylglycerol 3-phosphotransferase (EC 2.7.1.107), encoded by apr:Apre_0330.

Genes: fne:FSDG_02413, lot:AXF11_01260, fus:HMPREF0409_01362, fus:HMPREF0409_00162, cck:Ccar_06355, apr:Apre_0330